Fatty acid oxidation in Homo sapiens (part 3 of 3)
Subsystem of blankName (saracardoso/Metabolic_Models), a genome-scale metabolic model of Homo sapiens. It holds 455 reactions and 65 genes.

305. RE3176R (MAR03535)
   3(S)-hydroxy-tetracosa-12,15,18,21-all-cis-tetraenoyl-CoA <-> H2O + trans,cis,cis,cis,cis-2,12,15,18,21-tetracosapentaenoyl-CoA  (endoplasmic reticulum)
   Genes: ELOVL1
   Evidence: PMID 10970790

306. RE3173R (MAR03507)
   H+ + NADPH + trans,cis,cis,cis,cis-2,12,15,18,21-tetracosapentaenoyl-CoA <-> 12,15,18,21-tetracosatetraenoyl-CoA + NADP+  (endoplasmic reticulum)
   Genes: ELOVL1
   Evidence: PMID 10970790

307. RE3120R (MAR03404), EC 1.2.1.48
   (5Z,8Z,11Z,14Z,17Z)-eicosapentaenoyl-CoA + H+ + malonyl-CoA -> CO2 + CoA + 3-oxo-docosa-7,10,13,16,19-all-cis-pentaenoyl-CoA  (endoplasmic reticulum)
   Genes: ELOVL5 or ELOVL1 or ELOVL6 or ELOVL2
   Evidence: PMID 10970790

308. RE3121R (MAR03405), EC 6.2.1.24
   H+ + NADPH + 3-oxo-docosa-7,10,13,16,19-all-cis-pentaenoyl-CoA <-> NADP+ + 3(S)-hydroxy-docosa-7,10,13,16,19-all-cis-pentaenoyl-CoA  (endoplasmic reticulum)
   Genes: ELOVL1
   Evidence: PMID 10970790

309. RE3122R (MAR03410), EC 1.2.1.48
   3(S)-hydroxy-docosa-7,10,13,16,19-all-cis-pentaenoyl-CoA <-> H2O + 2-trans-7,10,13,16,19-all-cis-docosahexaenoyl-CoA  (endoplasmic reticulum)
   Genes: ELOVL1
   Evidence: PMID 10970790

310. RE3119R (MAR03403), EC 1.14.11.18
   H+ + NADPH + 2-trans-7,10,13,16,19-all-cis-docosahexaenoyl-CoA <-> (7Z,10Z,13Z,16Z,19Z)-docosapentaenoyl-CoA + NADP+  (endoplasmic reticulum)
   Genes: ELOVL1
   Evidence: PMID 10970790

311. RE3147C (MAR03437)
   (4Z,7Z,10Z,13Z,16Z,19Z)-docosahexaenoyl-CoA + 3 H+ + NADPH -> (7Z,10Z,13Z,16Z)-docosatetraenoyl-CoA + NADP+  (cytosol)
   Evidence: PMID 10970790 Closed in the default model.

312. RE3148C (MAR03439)
   (7Z,10Z,13Z,16Z)-docosatetraenoyl-CoA + malonyl-CoA -> 3-oxo-tetracosa-9,12,15,18,21-all-cis-pentaenoyl-CoA + CO2 + CoA + H+  (cytosol)
   Genes: ELOVL5 or ELOVL4 or ELOVL6 or ELOVL2
   Evidence: PMID 10970790 Closed in the default model.

313. RE3147R (MAR03438)
   (4Z,7Z,10Z,13Z,16Z,19Z)-docosahexaenoyl-CoA + 3 H+ + NADPH <-> (7Z,10Z,13Z,16Z)-docosatetraenoyl-CoA + NADP+  (endoplasmic reticulum)
   Genes: ELOVL1
   Evidence: PMID 10970790

314. RE3161R (MAR03485)
   H+ + linoleoyl-CoA + malonyl-CoA -> CO2 + CoA + 3-oxoeicosa-cis,cis-11,14-dienoyl-CoA  (endoplasmic reticulum)
   Genes: ELOVL5 or ELOVL1 or ELOVL6 or ELOVL2
   Evidence: PMID 10970790

315. RE3162R (MAR03487)
   H+ + NADPH + 3-oxoeicosa-cis,cis-11,14-dienoyl-CoA <-> NADP+ + (3S)-hydroxy-eicosa-cis,cis-11,14-dienoyl-CoA  (endoplasmic reticulum)
   Genes: ELOVL1
   Evidence: PMID 10970790

316. RE3163R (MAR03490)
   (3S)-hydroxy-eicosa-cis,cis-11,14-dienoyl-CoA <-> H2O + trans,cis,cis-2,11,14-eicosatrienoyl-CoA  (endoplasmic reticulum)
   Genes: ELOVL1
   Evidence: PMID 10970790

317. RE3164R (MAR03492)
   H+ + NADPH + trans,cis,cis-2,11,14-eicosatrienoyl-CoA <-> (11Z,14Z)-eicosadienoyl-CoA + NADP+  (endoplasmic reticulum)
   Genes: ELOVL1
   Evidence: PMID 10970790

318. RE3165R (MAR03494)
   dihomo-gamma-linolenoyl-CoA + H+ + malonyl-CoA -> CO2 + CoA + 3-oxo-docosa-cis,cis,cis-10,13,16-trienoyl-CoA  (endoplasmic reticulum)
   Genes: ELOVL5 or ELOVL1 or ELOVL6 or ELOVL2
   Evidence: PMID 10970790

319. RE3166R (MAR03495), EC 6.2.1.3
   H+ + NADPH + 3-oxo-docosa-cis,cis,cis-10,13,16-trienoyl-CoA <-> NADP+ + 3(S)-hydroxy-10,13,16-all-cis-docosatrienoyl-CoA  (endoplasmic reticulum)
   Genes: ELOVL1
   Evidence: PMID 10970790

320. RE3167R (MAR03496), EC 1.3.1.70
   3(S)-hydroxy-10,13,16-all-cis-docosatrienoyl-CoA <-> H2O + trans,cis,cis,cis-2,10,13,16-docosatetraenoyl-CoA  (endoplasmic reticulum)
   Genes: ELOVL1
   Evidence: PMID 10970790

321. RE3168R (MAR03497), EC 2.3.1.16
   H+ + NADPH + trans,cis,cis,cis-2,10,13,16-docosatetraenoyl-CoA <-> 10,13,16-docosatrienoyl-CoA + NADP+  (endoplasmic reticulum)
   Genes: ELOVL1
   Evidence: PMID 10970790

322. Transport of 2-Methylcrotonoyl Coenzyme A into Cytosol (MAR04438)
   tiglyl-CoA [mitochondria] <-> tiglyl-CoA [cytosol]
   Genes: DBI
   Evidence: PMID 20511713, 11859412, 16908521, 8001684

323. Transport of (R)-3-Hydroxybutanoyl Coenzyme A into Cytosol (MAR04439)
   (R)-3-hydroxybutanoyl-CoA [mitochondria] <-> (R)-3-hydroxybutanoyl-CoA [cytosol]
   Genes: DBI
   Evidence: PMID 20511713, 11859412, 16908521, 8001684

324. Transport of Decenoyl Carnitine into Extra Cellular Space (MAR04463)
   Decenoyl Carnitine [cytosol] -> Decenoyl Carnitine [extracellular]
   Evidence: PMID 19720082 Closed in the default model.

325. Transport of Butyryl Carnitine into the Extra Cellular Space (MAR04659), EC 1.1.1.62
   O-butanoylcarnitine [cytosol] -> O-butanoylcarnitine [extracellular]
   Evidence: PMID 19720082 Closed in the default model.

326. Transport of Octenoyl Carnitine into the Extra Cellular Space (MAR04751)
   Octenoyl Carnitine [cytosol] -> Octenoyl Carnitine [extracellular]
   Evidence: PMID 12828998 Closed in the default model.

327. Transport of Octanoyl Carnitine into the Extra Cellular Space (MAR04753)
   L-octanoylcarnitine [cytosol] -> L-octanoylcarnitine [extracellular]
   Evidence: PMID 19720082 Closed in the default model.

328. Transport of Decanoate (N-C10:0) into the E.R. by Diffusion (MAR04783)
   decanoic acid [cytosol] <-> decanoic acid [endoplasmic reticulum]
   Evidence: PMID 20086080, 16829065, 19801636, 10446294

329. Fatty Acid Omega Oxidation (Mc10->W-Ohmc10), Endoplasmatic Reticulum (MAR06348)
   H+ + NADPH + O2 + decanoic acid -> H2O + NADP+ + W-Hydroxydecanoicacid  (endoplasmic reticulum)
   Genes: CYP4F2 and CYP4F3

330. Transport of W-Hydroxydecanoic Acid by Diffusion (MAR06724)
   W-Hydroxydecanoicacid [endoplasmic reticulum] <-> W-Hydroxydecanoicacid [cytosol]
   Evidence: PMID 10331655, 11478366

331. Fatty Acid Omega Oxidation (W-Ohmc10->Dc10) (MAR06376)
   H2O + 2 NAD+ + W-Hydroxydecanoicacid -> 3 H+ + 2 NADH + Sebacicacid  (cytosol)
   Genes: ALDH3A2 and ADH5

332. Activation of Sebacic Acidd (MAR06804)
   ATP + CoA + Sebacicacid -> AMP + PPi + Sebacoyl Coenzyme A  (cytosol)
   Evidence: PMID 16103133 Closed in the default model.

333. Transport of Sebacic Acid into Cytosol (Diffusion) (MAR06805)
   Sebacicacid [peroxisome] <-> Sebacicacid [cytosol]
   Evidence: PMID 20086080, 16829065, 19801636, 10446294

334. Transport of Dodecenoyl Carnitine into Extra Cellular Space (MAR04798)
   Dodecenoyl Carnitine [cytosol] -> Dodecenoyl Carnitine [extracellular]
   Evidence: PMID 20026021 Closed in the default model.

335. Transport of Decadienoyl Carnitine into the Extra Cellular Space (MAR04801)
   Decadienoyl Carnitine [cytosol] -> Decadienoyl Carnitine [extracellular]
   Evidence: PMID 21215187 Closed in the default model.

336. Absorption Or Uptake of 13-Docosenoic Acid into Cells (MAR04805)
   ATP [cytosol] + cis-erucic acid [extracellular] + CoA [cytosol] -> AMP [cytosol] + PPi [cytosol] + 13-Docosenoyl Coenzyme A [cytosol]
   Genes: SLC27A5 or SLC27A6 or SLC27A1 or SLC27A2 or SLC27A3 or SLC27A4
   Evidence: PMID 16868315, 17901542, 16357361, 17495600

337. Transport of Docosanoic Acid by Diffusion (MAR04807)
   behenic acid [cytosol] <-> behenic acid [endoplasmic reticulum]
   Evidence: PMID 10331655, 11478365

338. Fatty Acid Omega Oxidation by Hydroxylases (C22->C22Dc), Endoplasmatic Reticulum (MAR05425)
   behenic acid + 2 H+ + 3 NADPH + 3 O2 -> 4 H2O + 3 NADP+ + Docosanedioicacid  (endoplasmic reticulum)
   Genes: CYP4F2 and CYP4F3
   Evidence: PMID 15716582, 19783438 Closed in the default model.

339. Transport of Docosanedioic Acid by Diffusion (MAR04809)
   Docosanedioicacid [endoplasmic reticulum] -> Docosanedioicacid [cytosol]
   Evidence: PMID 10331655, 11478366 Closed in the default model.

340. Excretion of Docosanedioic Acid (MAR04813)
   Docosanedioicacid [cytosol] <-> Docosanedioicacid [extracellular]
   Evidence: PMID 15716582

341. Fatty Acid Omega Oxidation (C22->W-Ohc22), Endoplasmatic Reticulum (MAR05427)
   behenic acid + NADPH + O2 -> H2O + NADP+ + W-Hydroxydocosanoicacid  (endoplasmic reticulum)
   Genes: CYP4F2 and CYP4F3
   Evidence: PMID 15716582, 19783438

342. Transport of W-Hydroxydocosanoic Acid by Diffusion (MAR06769)
   W-Hydroxydocosanoicacid [endoplasmic reticulum] <-> W-Hydroxydocosanoicacid [cytosol]
   Evidence: PMID 10331655, 11478366

343. Fatty Acid Omega Oxidation (W-Ohc22->C22Dc) (MAR06350)
   H2O + 2 NAD+ + W-Hydroxydocosanoicacid -> 2 H+ + 2 NADH + Docosanedioicacid  (cytosol)
   Genes: ALDH3A2 and ADH5
   Evidence: PMID 15716582

344. Fatty Acid Beta Oxidation (C10:1->C8:0), Peroxisomal (MAR04968)
   (2E)-decenoyl-CoA + CoA + H2O + NAD+ -> acetyl-CoA + H+ + NADH + octanoyl-CoA  (peroxisome)
   Genes: ACAA1 and EHHADH and HSD17B4
   Evidence: PMID 20558530

345. Fatty Acid Beta Xoidation (C12:1->C10), Peroxisomal (MAR05069)
   (2E)-dodecenoyl-CoA + CoA + H2O + NAD+ -> acetyl-CoA + decanoyl-CoA + H+ + NADH  (peroxisome)
   Genes: ACAA1 and EHHADH and HSD17B4
   Evidence: PMID 10709653, 11296696, 11330072, 16766224

346. Fatty Acid Alpha Oxidation (2-Hydroxyphytanoyl Coenzyme A) (NADP), Peroxisomal (MAR05186)
   2-hydroxyphytanoyl-CoA + H2O + NADP+ -> formyl-CoA + 2 H+ + NADPH + pristanic acid  (peroxisome)
   Genes: ALDH3A2 and HACL1
   Evidence: PMID 11356164, 8144536

347. Fatty Acid Alpha Oxidation (2-Hydroxyphytanoyl Coenzyme A) (NAD), Peroxisomal (MAR05187)
   2-hydroxyphytanoyl-CoA + H2O + NAD+ -> formyl-CoA + 2 H+ + NADH + pristanic acid  (peroxisome)
   Genes: ALDH3A2 and HACL1
   Evidence: PMID 11591435 Closed in the default model.

348. Fatty Acid Omega Oxidation (C16->W-Ohc16), Endoplasmatic Reticulum (MAR05341)
   H+ + NADPH + O2 + palmitate -> H2O + NADP+ + 16-hydroxyhexadecanoic acid  (endoplasmic reticulum)
   Genes: CYP4F2 and CYP4F3
   Evidence: PMID 4703570, 9827430, 15060085 Closed in the default model.

349. Transport of W-Hydroxypalmitic Acid by Diffusion (MAR06773)
   16-hydroxyhexadecanoic acid [endoplasmic reticulum] -> 16-hydroxyhexadecanoic acid [cytosol]
   Evidence: PMID 10331655, 11478366 Closed in the default model.

350. Fatty Acid Omega Oxidation (W-Ohc16->C16Dc) (MAR06349)
   16-hydroxyhexadecanoic acid + H2O + 2 NAD+ -> 3 H+ + 2 NADH + Hexadecanediocacid  (cytosol)
   Genes: ALDH3A2 and ADH5
   Evidence: PMID 15060085, 4062873

351. Transport of Hexadecanedioc Acid by Diffusion (MAR06498)
   Hexadecanediocacid [cytosol] <-> Hexadecanediocacid [endoplasmic reticulum]
   Evidence: PMID 10331655, 11478366

352. Fatty Acid Activation (C16Dc), Endoplasmatic Reticulum (MAR05334)
   ATP + CoA + Hexadecanediocacid -> AMP + PPi + Hexadecanedioyl Coenzyme A  (endoplasmic reticulum)
   Genes: ACSL5
   Evidence: PMID 15060085, 4062873

353. Transport of Hexadecanedioyl Coa (MAR06499)
   Hexadecanedioyl Coenzyme A [endoplasmic reticulum] <-> Hexadecanedioyl Coenzyme A [cytosol]
   Genes: DBI
   Evidence: PMID 20511713, 11859412, 16908521, 8001684

354. Transport of Hexadecanedioyl Coa (MAR06502)
   Hexadecanedioyl Coenzyme A [endoplasmic reticulum] -> Hexadecanedioyl Coenzyme A [peroxisome]
   Genes: DBI
   Evidence: PMID 20511713, 11859412, 16908521, 8001684

355. Fatty Acid Beta Oxidation (C16Dc->C14Dc), Peroxisomal (MAR05331)
   CoA + H2O + NAD+ + O2 + Hexadecanedioyl Coenzyme A -> acetyl-CoA + H+ + H2O2 + NADH + Tetradecanedioyl Coenzyme A  (peroxisome)
   Genes: ACAA1 and EHHADH and HSD17B4 and ACOX1
   Evidence: PMID 15060085, 9827430

356. Fatty Acid Beta Oxidation (C14Dc->C12Dc), Peroxisomal (MAR05182)
   CoA + H2O + NAD+ + O2 + Tetradecanedioyl Coenzyme A -> acetyl-CoA + H+ + H2O2 + NADH + Dodecanedioyl Coenzyme A  (peroxisome)
   Genes: ACAA1 and EHHADH and HSD17B4 and ACOX1
   Evidence: PMID 15060085, 9827430, 12651823

357. Thioesterification of Dodecanedioyl Coenzyme A for Release into Cytosol (MAR04509)
   H2O + Dodecanedioyl Coenzyme A -> CoA + H+ + Dodecanedioic Acid  (peroxisome)
   Genes: ACOT8
   Evidence: PMID 15007068, 18538142, 16141203

358. Transport of Dodecanedioic Acid by Diffusion (MAR04515)
   Dodecanedioic Acid [peroxisome] <-> Dodecanedioic Acid [cytosol]
   Evidence: PMID 20086080, 16829065, 19801636, 10446294

359. Activation of Dodecanedioic Acid (MAR04511)
   ATP + CoA + Dodecanedioic Acid -> AMP + PPi + Dodecanedioyl Coenzyme A  (cytosol)
   Evidence: PMID 16103133 Closed in the default model.

360. Fatty Acid Beta Oxidation (C12Dc->C10Dc), Peroxisomal (MAR05100)
   CoA + H2O + NAD+ + O2 + Dodecanedioyl Coenzyme A -> acetyl-CoA + H+ + H2O2 + NADH + Sebacoyl Coenzyme A  (peroxisome)
   Genes: ACAA1 and EHHADH and HSD17B4 and ACOX1
   Evidence: PMID 15060085, 9827430, 20543534

361. Fatty Acid Beta Oxidation (C10Dc->C8Dc) (MAR05026)
   CoA + H2O + NAD+ + O2 + Sebacoyl Coenzyme A -> acetyl-CoA + H+ + H2O2 + NADH + Suberyl Coenzyme A  (peroxisome)
   Genes: ACAA1 and EHHADH and HSD17B4 and ACOX1
   Evidence: PMID 15060085, 9827430

362. Fatty Acid Beta Oxidation (C8Dc->C6Dc), Peroxisomal (MAR06345)
   CoA + H2O + NAD+ + O2 + Suberyl Coenzyme A -> acetyl-CoA + H+ + H2O2 + NADH + Adipoyl Coenzyme A  (peroxisome)
   Genes: ACAA1 and EHHADH and HSD17B4 and ACOX1
   Evidence: PMID 15060085, 9827430

363. Production of Adipoyl Carnitine (MAR04445)
   L-carnitine + Adipoyl Coenzyme A <-> CoA + Adipoyl Carnitine  (peroxisome)
   Genes: CROT
   Evidence: PMID 15060085, 18264800, 20560540

364. Thioesterification of Adipoyl Coenzyme A for Release into Cytosol (MAR04447)
   H2O + Adipoyl Coenzyme A -> CoA + H+ + Adipic Acid  (peroxisome)
   Genes: ACOT8
   Evidence: PMID 15007068, 18538142, 16141203

365. Transport into Cytosol (Diffusion) (MAR04443)
   Adipic Acid [peroxisome] <-> Adipic Acid [cytosol]
   Evidence: PMID 20086080, 16829065, 19801636, 10446294

366. Activation of Adipic Acid for Formation of Adipoyl Carnitine (MAR04441)
   ATP + CoA + Adipic Acid -> AMP + PPi + Adipoyl Coenzyme A  (cytosol)
   Evidence: PMID 16103133 Closed in the default model.

367. Fatty Acid Beta Oxidation (C6Dc->C4Dc), Peroxisomal (MAR06285)
   CoA + H2O + NAD+ + O2 + Adipoyl Coenzyme A -> acetyl-CoA + H+ + H2O2 + NADH + succinyl-CoA  (peroxisome)
   Genes: ACAA1 and EHHADH and HSD17B4 and ACOX1
   Evidence: PMID 15060085, 9827430

368. Production of Succinyl Carnitine (MAR06847)
   L-carnitine + succinyl-CoA <-> CoA + Succinyl Carnitine  (peroxisome)
   Genes: CROT
   Evidence: PMID 15060085, 18264800, 20560540

369. Thioesterification of Succinyl Coenzyme A for Release into Cytosol (MAR06852)
   H2O + succinyl-CoA -> CoA + H+ + succinate  (peroxisome)
   Genes: ACOT8 or ACOT4
   Evidence: PMID 15007068, 18538142, 16141203 Closed in the default model.

370. Formation of 3-Hydroxy-Adipoyl Coa (MAR11529), EC 1.3.3.6, 4.2.1.17
   H2O + O2 + Adipoyl Coenzyme A -> H2O2 + 3-Hydroxy-Adipoyl Coenzyme A  (peroxisome)
   Genes: (EHHADH and ACOX1) or (ECH1 and ACOX1)
   Evidence: PMID 2739576

371. Formation of 3-Hydroxy-Adipate (MAR11530)
   H2O + 3-Hydroxy-Adipoyl Coenzyme A -> CoA + H+ + 3-Hydroxy-Adipate  (peroxisome)
   Evidence: PMID 2739576

372. Thioesterification of Suberyl Coenzyme A for Release into Cytosol (MAR06777)
   H2O + Suberyl Coenzyme A -> CoA + H+ + Suberic Acid  (peroxisome)
   Genes: ACOT8
   Evidence: PMID 15007068, 18538142, 16141203

373. Transport of Suberic Acid into Cytosol (Diffusion) (MAR06821)
   Suberic Acid [peroxisome] <-> Suberic Acid [cytosol]
   Evidence: PMID 20086080, 16829065, 19801636, 10446294

374. Activation of Suberic Acid for Formation of Suberyl Carnitine (MAR06833)
   ATP + CoA + Suberic Acid -> AMP + PPi + Suberyl Coenzyme A  (cytosol)
   Evidence: PMID 16103133 Closed in the default model.

375. Production of Suberyl Carnitine (MAR06832)
   L-carnitine + Suberyl Coenzyme A <-> CoA + Suberyl Carnitine  (peroxisome)
   Genes: CROT
   Evidence: PMID 15060085, 18264800, 20560540

376. Formation of 3-Hydoxy-Suberyl Coa (MAR11539), EC 1.3.3.6, 4.2.1.17
   H2O + O2 + Suberyl Coenzyme A -> H2O2 + 3-Hydoxy-Suberyl Coenzyme A  (peroxisome)
   Genes: (EHHADH and ACOX1) or (ECH1 and ACOX1)

377. Formation of 3-Hydoxy-Suberic Acid (MAR11540)
   H2O + 3-Hydoxy-Suberyl Coenzyme A -> CoA + H+ + 3-Hydoxy-Suberic Acid  (peroxisome)

378. Production of Sebacoyl Carnitine (MAR06809)
   L-carnitine + Sebacoyl Coenzyme A <-> CoA + Sebacoyl Carnitine  (peroxisome)
   Genes: CROT
   Evidence: PMID 15060085, 18264800, 20560540

379. Thioesterification of Sebacoylcoa for Release into Cytosol (MAR06810)
   H2O + Sebacoyl Coenzyme A -> CoA + H+ + Sebacicacid  (peroxisome)
   Genes: ACOT8
   Evidence: PMID 15007068, 18538142, 16141203

380. Formation of 3-Hydroxy-Sebacoyl Coa (MAR11534), EC 1.3.3.6, 4.2.1.17
   H2O + O2 + Sebacoyl Coenzyme A -> H2O2 + 3-Hydroxy-Sebacoyl Coenzyme A  (peroxisome)
   Genes: (EHHADH and ACOX1) or (ECH1 and ACOX1)
   Evidence: PMID 8295400, 14708889, 1444166

381. Formation of 3-Hydroxy-Sebacic Acid (MAR11535)
   H2O + 3-Hydroxy-Sebacoyl Coenzyme A -> CoA + H+ + 3-Hydroxy-Sebacic Acid  (peroxisome)
   Evidence: PMID 8295400, 14708889, 1444166

382. Production of Dodecanedioyl Carnitine (MAR05106)
   L-carnitine + Dodecanedioyl Coenzyme A <-> CoA + Dodecanedioyl Carnitine  (peroxisome)
   Genes: CROT
   Evidence: PMID 15060085, 18264800, 20560540

383. Fatty Acid Beta Oxidation (C17->C15), Mitochondrial (MAR05343)
   CoA + FAD + H2O + heptadecanoyl-CoA + NAD+ -> acetyl-CoA + FADH2 + H+ + NADH + pentadecanoyl-CoA  (mitochondria)
   Genes: ACADVL and HADHA and HADHB
   Evidence: PMID 18391478

384. Beta Oxidation of Long Chain Fatty Acid (Odd Chain) (MAR00755), EC 1.3.99.3
   6 CoA + 6 FAD + 6 H2O + 6 NAD+ + pentadecanoyl-CoA -> 6 acetyl-CoA + 6 FADH2 + 6 H+ + 6 NADH + propanoyl-CoA  (mitochondria)
   Genes: ACADM or ACADS
   Evidence: PMID 2565344

385. Fatty Acid Beta Oxidation (C15->C13), Mitochondrial (MAR05185)
   CoA + FAD + H2O + NAD+ + pentadecanoyl-CoA -> acetyl-CoA + FADH2 + H+ + NADH + Tridecanoyl Coenzyme A  (mitochondria)
   Genes: ACADVL and HADHA and HADHB
   Evidence: PMID 18391478

386. Fatty Acid Beta Oxidation (C13->C11), Mitochondrial (MAR05110)
   CoA + FAD + H2O + NAD+ + Tridecanoyl Coenzyme A -> acetyl-CoA + FADH2 + H+ + NADH + Undecanoyl Coenzyme A  (mitochondria)
   Genes: ACADVL and HADHA and HADHB
   Evidence: PMID 18391478

387. Fatty Acid Beta Oxidation (C11->C9), Mitochondrial (MAR05030)
   CoA + FAD + H2O + NAD+ + Undecanoyl Coenzyme A -> acetyl-CoA + FADH2 + H+ + NADH + Nonanoyl Coenzyme A  (mitochondria)
   Genes: ACADM and ECHS1 and HADH and ACAA2
   Evidence: PMID 18391478

388. Fatty Acid Beta Oxidation (C9->C7), Mitochondrial (MAR06347)
   CoA + FAD + H2O + NAD+ + Nonanoyl Coenzyme A -> acetyl-CoA + FADH2 + H+ + NADH + Heptanoyl Coenzyme A  (mitochondria)
   Genes: ACADM and ECHS1 and HADH and ACAA2
   Evidence: PMID 18391478

389. Fatty Acid Beta Oxidation (C7->C5), Mitochondrial (MAR06319)
   CoA + FAD + H2O + NAD+ + Heptanoyl Coenzyme A -> acetyl-CoA + FADH2 + H+ + NADH + Pentanoyl Coenzyme A  (mitochondria)
   Genes: ACADM and ECHS1 and HADH and ACAA2
   Evidence: PMID 18391478

390. Fatty Acid Beta Oxidation (C5->C3), Mitochondrial (MAR05988)
   CoA + FAD + H2O + NAD+ + Pentanoyl Coenzyme A -> acetyl-CoA + FADH2 + H+ + NADH + propanoyl-CoA  (mitochondria)
   Genes: ACADS and ECHS1 and HADH and ACAA2
   Evidence: PMID 10200137

391. Fatty Acid Beta Oxidation (C18:2->C16:2), Mitochondrial (MAR05356)
   CoA + FAD + H2O + linoleoyl-CoA + NAD+ -> acetyl-CoA + FADH2 + H+ + NADH + 7,10-Hexadecadienoyl Coenzyme A  (mitochondria)
   Genes: ACADVL and HADHA and HADHB

392. Fatty Acid Beta Oxidation (C16:2->C14:2), Mitochondrial (MAR05191)
   CoA + FAD + H2O + NAD+ + 7,10-Hexadecadienoyl Coenzyme A -> acetyl-CoA + FADH2 + H+ + NADH + 5,8-Tetradecadienoyl Coenzyme A  (mitochondria)
   Genes: ACADVL and HADHA and HADHB
   Evidence: PMID 20195903, 20490924, 17143551

393. Fatty Acid Beta Oxidation (C18:2->C18:2Oh), Mitochondrial (MAR05357)
   FAD + H2O + linoleoyl-CoA -> FADH2 + 3-Hydroxyoctadecadienoyl Coenzyme A  (mitochondria)
   Genes: ACADVL and HADHA
   Evidence: PMID 9510849

394. Transport of 3-Hydroxyoctadecadienoyl Coenzyme A from Mitochondria into Cytosol (MAR06688)
   3-Hydroxyoctadecadienoyl Coenzyme A [mitochondria] <-> 3-Hydroxyoctadecadienoyl Coenzyme A [cytosol]
   Genes: DBI
   Evidence: PMID 20511713, 11859412, 16908521, 8001684

395. Fatty Acid Beta Oxidation (C22:5->C22:6), Mitochondrial (MAR05380)
   (4Z,7Z,10Z,13Z,16Z)-docosapentaenoyl-CoA + FAD -> FADH2 + 2,4,7,10,13,16-Docosahexenoyl Coenzyme A  (mitochondria)
   Genes: ACADVL
   Evidence: PMID 17374501

396. Fatty Acid Beta Oxidation (C22:6->C22:5), Mitochondrial (MAR05404)
   H+ + NADPH + 2,4,7,10,13,16-Docosahexenoyl Coenzyme A -> NADP+ + 3,7,10,13,16-Docosapentenoyl Coenzyme A  (mitochondria)
   Genes: DECR1
   Evidence: PMID 7818482

397. Isomerization (C22:5), Mitochondrial (MAR05383)
   3,7,10,13,16-Docosapentenoyl Coenzyme A -> 2,7,10,13,16-Docosapentenoyl Coenzyme A  (mitochondria)
   Genes: ECI1
   Evidence: PMID 15351645

398. Fatty Acid Beta Oxidation (C22:5->C20:4), Mitochondrial (MAR05378)
   CoA + H2O + NAD+ + 2,7,10,13,16-Docosapentenoyl Coenzyme A -> acetyl-CoA + H+ + NADH + 5,8,11,14-Eicosatetraenoyl Coenzyme A  (mitochondria)
   Genes: HADHA and HADHB
   Evidence: PMID 20195903, 20490924, 17143551

399. Fatty Acid Beta Oxidation (C20:4->C18:4), Mitochondrial (MAR05373)
   CoA + FAD + H2O + NAD+ + 5,8,11,14-Eicosatetraenoyl Coenzyme A -> acetyl-CoA + FADH2 + H+ + NADH + 3,6,9,12-Octadecatetraenoyl Coenzyme A  (mitochondria)
   Genes: ACADVL and HADHA and HADHB
   Evidence: PMID 20195903, 20490924, 17143551

400. Isomerization of (C18:4), Mitochondrial (MAR05367)
   3,6,9,12-Octadecatetraenoyl Coenzyme A -> 2,6,9,12-Octadecatetraenoyl Coenzyme A  (mitochondria)
   Genes: ECI1
   Evidence: PMID 15351645

401. Fatty Acid Beta Oxidation (C18:4->C16:3), Mitochondrial (MAR05360)
   CoA + H2O + NAD+ + 2,6,9,12-Octadecatetraenoyl Coenzyme A -> acetyl-CoA + H+ + NADH + 4,7,10-Hexadecatrienoyl Coenzyme A  (mitochondria)
   Genes: HADHA and HADHB
   Evidence: PMID 20195903, 20490924, 17143551

402. Fatty Acid Beta Oxidation (C22:6->C22:7), Mitochondrial (MAR05408)
   (4Z,7Z,10Z,13Z,16Z,19Z)-docosahexaenoyl-CoA + FAD -> FADH2 + 2,4,7,10,13,16,19-Docosaheptenoyl Coenzyme A  (mitochondria)
   Genes: ACADVL
   Evidence: PMID 17374501

403. Fatty Acid Beta Oxidation (C22:7->C22:6), Mitochondrial (MAR05412)
   H+ + NADPH + 2,4,7,10,13,16,19-Docosaheptenoyl Coenzyme A -> NADP+ + 3,7,10,13,16,19-Docosahexenoyl Coenzyme A  (mitochondria)
   Genes: DECR1
   Evidence: PMID 7818482

404. Isomerization (C22:6), Mitochondrial (MAR05410)
   3,7,10,13,16,19-Docosahexenoyl Coenzyme A -> 2,7,10,13,16,19-Docosahexenoyl Coenzyme A  (mitochondria)
   Genes: ECI1
   Evidence: PMID 15351645

405. Fatty Acid Beta Oxidation (C22:6->C20:5), Mitochondrial (MAR05403)
   CoA + H2O + NAD+ + 2,7,10,13,16,19-Docosahexenoyl Coenzyme A -> acetyl-CoA + H+ + NADH + 5,8,11,14,17-Eicosapentenoyl Coenzyme A  (mitochondria)
   Genes: ACADVL and HADHA and HADHB
   Evidence: PMID 20195903, 20490924, 17143551

406. Fatty Acid Beta Oxidation (C20:5->C18:5), Mitochondrial (MAR05376)
   CoA + FAD + H2O + NAD+ + 5,8,11,14,17-Eicosapentenoyl Coenzyme A -> acetyl-CoA + FADH2 + H+ + NADH + 3,6,9,12,15-Octadecapentenoyl Coenzyme A  (mitochondria)
   Genes: ACADVL and HADHA and HADHB
   Evidence: PMID 20195903, 20490924, 17143551

407. Isomerization (C18:5), Mitochondrial (MAR05370)
   3,6,9,12,15-Octadecapentenoyl Coenzyme A -> 2,6,9,12,15-Octadecapentenoyl Coenzyme A  (mitochondria)
   Genes: ECI1
   Evidence: PMID 15351645

408. Fatty Acid Beta Oxidation (C18:5->C16:4), Mitochondrial (MAR05369)
   CoA + H2O + NAD+ + 2,6,9,12,15-Octadecapentenoyl Coenzyme A -> acetyl-CoA + H+ + NADH + 4,7,10,13-Hexadecatetraenoyl Coenzyme A  (mitochondria)
   Genes: ACADVL and HADHA and HADHB
   Evidence: PMID 20195903, 20490924, 17143551

409. Hydrolysis of 5, 8, 11, 14, 17-Eicosapentenoylcoa to 5, 8, 11, 14, 17-Eicosapentenoic Acid (MAR11752), EC 3.1.2.2
   H2O + 5,8,11,14,17-Eicosapentenoyl Coenzyme A -> CoA + H+ + 5,8,11,14,17-Eicosapentenoic Acid  (mitochondria)
   Genes: ACOT7 or ACOT8 or ACOT13 or ACOT2
   Evidence: PMID 11755680 Closed in the default model.

410. Fatty Acid Beta Oxidation (C24:1->C22:1), Peroxisomal (MAR05428)
   (15Z)-tetracosenoyl-CoA + CoA + H2O + NAD+ + O2 -> acetyl-CoA + H+ + H2O2 + NADH + 13-Docosenoyl Coenzyme A  (peroxisome)
   Genes: ACAA1 and EHHADH and HSD17B4 and ACOX1
   Evidence: PMID 20626744

411. Fatty Acid Beta Oxidation (C22:1->C20:1), Peroxisomal (MAR05377)
   CoA + H2O + NAD+ + O2 + 13-Docosenoyl Coenzyme A -> acetyl-CoA + H+ + H2O2 + NADH + 11-Eicosenoyl Coenzyme A  (peroxisome)
   Genes: ACAA1 and EHHADH and HSD17B4 and ACOX1
   Evidence: PMID 20626744

412. Fatty Acid Beta Xoidation (C20:1->C18:1), Peroxisomal (MAR05372)
   CoA + H2O + NAD+ + O2 + 11-Eicosenoyl Coenzyme A -> acetyl-CoA + H+ + H2O2 + NADH + 9-Octadecenoyl Coenzyme A  (peroxisome)
   Genes: ACAA1 and EHHADH and HSD17B4 and ACOX1
   Evidence: PMID 20626744, 3821403

413. Fatty Acid Beta Xoidation (C18:1->C16:1), Peroxisomal (MAR05350)
   CoA + H2O + NAD+ + O2 + 9-Octadecenoyl Coenzyme A -> acetyl-CoA + H+ + H2O2 + NADH + 7-Hexadecenoyl Coenzyme A  (peroxisome)
   Genes: ACAA1 and EHHADH and HSD17B4 and ACOX1
   Evidence: PMID 10709653, 11296696, 11330072, 16766224, 3821403

414. Fatty Acid Beta Xoidation (C16:1->C14:1), Peroxisomal (MAR05189)
   CoA + H2O + NAD+ + O2 + 7-Hexadecenoyl Coenzyme A -> acetyl-CoA + H+ + H2O2 + NADH + 5-Tetradecenoyl Coenzyme A  (peroxisome)
   Genes: ACAA1 and EHHADH and HSD17B4 and ACOX1
   Evidence: PMID 10709653, 11296696, 11330072, 16766224

415. Fatty Acid Beta Xoidation (C14:1->C12:1), Peroxisomal (MAR05119)
   CoA + H2O + NAD+ + O2 + 5-Tetradecenoyl Coenzyme A -> (3Z)-dodecenoyl-CoA + acetyl-CoA + H+ + H2O2 + NADH  (peroxisome)
   Genes: ACAA1 and EHHADH and HSD17B4 and ACOX1
   Evidence: PMID 10709653, 11296696, 11330072, 16766224

416. Fatty Acid Beta Oxidation (C5->C5Oh), Mitochondrial (MAR05999)
   3-methylcrotonyl-CoA + H2O -> 3-Hydroxyisovaleryl Coenzyme A  (mitochondria)
   Evidence: PMID 8582058

417. Transport of 3-Hydroxyisovalerylcoa from Mitochondria into the Cytosol (MAR06503)
   3-Hydroxyisovaleryl Coenzyme A [mitochondria] <-> 3-Hydroxyisovaleryl Coenzyme A [cytosol]
   Genes: DBI
   Evidence: PMID 20511713, 11859412, 16908521, 8001684

418. Fatty Acid Beta Oxidation Trans (C18:2->C16:2), Mitochondrial (MAR06452)
   (6Z,9Z)-octadecadienoyl-CoA + CoA + FAD + H2O + NAD+ -> acetyl-CoA + FADH2 + H+ + NADH + Trans7,10-Hexadecadienoyl Coenzyme A  (mitochondria)
   Genes: ACADVL and HADHA and HADHB
   Evidence: PMID 20195903, 20490924, 17143551

419. Fatty Acid Beta Oxidation (C16:2->C16:2Oh), Mitochondrial (MAR05192)
   FAD + H2O + Trans7,10-Hexadecadienoyl Coenzyme A -> FADH2 + 3-Hydroxy Trans7,10-Hexadecadienoyl Coenzyme A  (mitochondria)
   Genes: ACADVL and HADHA
   Evidence: PMID 21281499

420. Transport of 3-Hydroxy Trans7, 10-Hexadecadienoylcoa from Mitochondria into Cytosol (MAR04616)
   3-Hydroxy Trans7,10-Hexadecadienoyl Coenzyme A [mitochondria] <-> 3-Hydroxy Trans7,10-Hexadecadienoyl Coenzyme A [cytosol]
   Genes: DBI
   Evidence: PMID 20511713, 11859412, 16908521, 8001684

421. Fatty Acid Beta Oxidation Trans (C16:2->C14:2), Mitochondrial (MAR06449)
   CoA + FAD + H2O + NAD+ + Trans7,10-Hexadecadienoyl Coenzyme A -> acetyl-CoA + FADH2 + H+ + NADH + Trans5,8Tetradecadienoyl Coenzyme A  (mitochondria)
   Genes: ACADVL and HADHA and HADHB
   Evidence: PMID 20195903, 20490924, 17143551

422. Fatty Acid Beta Oxidation (C14:2->C14:2Oh), Mitochondrial (MAR05176)
   FAD + H2O + Trans5,8Tetradecadienoyl Coenzyme A -> FADH2 + 3-Hydroxy Trans5,8Tetradecadienoyl Coenzyme A  (mitochondria)
   Genes: ACADVL and HADHA
   Evidence: PMID 21281499

423. Transport of 3-Hydroxytetradeca Dienoyl Coenzyme A from Mitochondria into Cytosol (MAR04578)
   3-Hydroxy Trans5,8Tetradecadienoyl Coenzyme A [mitochondria] <-> 3-Hydroxy Trans5,8Tetradecadienoyl Coenzyme A [cytosol]
   Genes: DBI
   Evidence: PMID 20511713, 11859412, 16908521, 8001684

424. Fatty Acid Beta Oxidation Trans (C14:2->C12:2), Mitochondrial (MAR06437)
   CoA + FAD + H2O + NAD+ + Trans5,8Tetradecadienoyl Coenzyme A -> acetyl-CoA + FADH2 + H+ + NADH + Trans3,6Dodecadienoyl Coenzyme A  (mitochondria)
   Genes: ACADVL and HADHA and HADHB
   Evidence: PMID 20195903, 20490924, 17143551

425. Isomerization Trans (C12:2), Mitochondrial (MAR06418)
   Trans3,6Dodecadienoyl Coenzyme A -> Trans2,6Dodecadienoyl Coenzyme A  (mitochondria)
   Genes: ECI1
   Evidence: PMID 15351645

426. Fatty Acid Beta Oxidation Trans (C12:2->C10:1), Mitochondrial (MAR06407)
   CoA + H2O + NAD+ + Trans2,6Dodecadienoyl Coenzyme A -> acetyl-CoA + H+ + NADH + Trans4Decenoyl Coenzyme A  (mitochondria)
   Genes: ECHS1 and HADH and ACAA2
   Evidence: PMID 20195903, 20490924, 17143551

427. Fatty Acid Beta Oxidation Trans (C10:1->C10:2), Mitochondrial (MAR06378)
   FAD + Trans4Decenoyl Coenzyme A -> FADH2 + Cis2Trans4Decadienoyl Coenzyme A  (mitochondria)
   Genes: ACADM
   Evidence: PMID 15337167

428. Fatty Acid Beta Oxidation Trans (C10:2->C10:1), Mitochondrial (MAR06390)
   H+ + NADPH + Cis2Trans4Decadienoyl Coenzyme A -> NADP+ + trans-3-decenoyl-CoA  (mitochondria)
   Genes: DECR1
   Evidence: PMID 7818482

429. Hydrolysis of Trans7, 10-Hexadecadienoylcoa to 7Z, 10Z-Hexadecadienoic Acid (MAR11736), EC 3.1.2.2
   H2O + Trans7,10-Hexadecadienoyl Coenzyme A -> CoA + H+ + 7Z,10Z-Hexadecadienoic Acid  (mitochondria)
   Genes: ACOT7 or ACOT8 or ACOT13 or ACOT2
   Evidence: PMID 11755680 Closed in the default model.

430. Transport of Glutaryl Coenzyme A from Mitochondria into Cytosol (MAR06485)
   glutaryl-CoA [mitochondria] <-> glutaryl-CoA [cytosol]
   Genes: DBI
   Evidence: PMID 20511713, 11859412, 16908521, 8001684

431. Transport of Isovaleryl Coenzyme A from Mitochondria into Cytosol (MAR06593)
   isovaleryl-CoA [mitochondria] -> isovaleryl-CoA [cytosol]
   Genes: DBI
   Evidence: PMID 20511713, 11859412, 16908521, 8001684

432. Uptake of Vaccenic Acid (MAR06604)
   ATP [cytosol] + cis-vaccenic acid [extracellular] + CoA [cytosol] -> AMP [cytosol] + PPi [cytosol] + 11-Octadecenoyl Coenzyme A [cytosol]
   Genes: SLC27A5 or SLC27A6 or SLC27A1 or SLC27A2 or SLC27A3 or SLC27A4
   Evidence: PMID 16868315, 17901542, 16357361, 17495600 Closed in the default model.

433. Transport of 3-Hydroxy-Octadecenoyl Carnitine into Extra Cellular Space (MAR06706)
   3-Hydroxy-Octadecenoyl Carnitine [cytosol] -> 3-Hydroxy-Octadecenoyl Carnitine [extracellular]
   Evidence: PMID 19720082 Closed in the default model.

434. Activation of Succinate (MAR06846)
   ATP + CoA + succinate -> AMP + PPi + succinyl-CoA  (cytosol)
   Evidence: PMID 16103133 Closed in the default model.

435. Transport of Myristoyl Carnitine into Extra Cellular Space (MAR06853)
   tetradecenoylcarnitine(5) [cytosol] -> tetradecenoylcarnitine(5) [extracellular]
   Evidence: PMID 19720082 Closed in the default model.

436. Transport of Tetradecenoyl Carnitine into Extra Cellular Space (MAR06857)
   Tetradecenoyl Carnitine [cytosol] -> Tetradecenoyl Carnitine [extracellular]
   Evidence: PMID 19720082 Closed in the default model.

437. Acylcoa Hydrolase, Cis, Cis-11, 14-Eicosadienoyl Coenzyme A (MAR09948), EC 3.1.2.2
   (11Z,14Z)-eicosadienoyl-CoA + H2O -> CoA + H+ + Cis,Cis-11,14-Eicosadienoic Acid  (cytosol)

438. Acylcoa Hydrolase, Cytosolic (MAR09949), EC 3.1.2.2
   H2O + hexanoyl-CoA -> CoA + H+ + Hexanoate (N-C6:0)  (cytosol) Closed in the default model.

439. Hydrolysis of Tetradecadienoyl Coenzyme A to Cis-5, 8-Tetradecadienoic Acid (MAR09950), EC 3.1.2.2
   H2O + Tetradecadienoyl Coenzyme A -> CoA + H+ + Cia-5,8, Tetradecadienoic Acid  (cytosol) Closed in the default model.

440. Hydrolysis of Fatty Acyl Coenzyme A (14:1) (MAR11294)
   H2O + Tetradecenoyl Coenzyme A (N-C14:1) -> (9E)-tetradecenoic acid + CoA + H+  (cytosol)
   Genes: ACOT1 Closed in the default model.

441. Formation of Hexanoic Acid (MAR11544)
   H2O + hexanoyl-CoA -> CoA + H+ + hexanoic acid  (cytosol)
   Evidence: PMID 8371066 Closed in the default model.

442. Formation of 5-Hydroxy-Hexanoate (MAR11545)
   H+ + hexanoic acid + NADPH + O2 -> H2O + NADP+ + 5-Hydroxyhexanoic Acid  (cytosol)
   Evidence: PMID 8371066 Closed in the default model.

443. Formation of 7-Hydroxy-Octanoate (MAR11548)
   H+ + NADPH + O2 + octanoic acid -> H2O + NADP+ + 7-Hydroxy-Octanoate  (cytosol)
   Evidence: PMID 8799296, 2094705 Closed in the default model.

444. Formation of Ethylmalonyl Coa (MAR11551)
   butyryl-CoA + CO2 -> H+ + Ethylmalonyl Coenzyme A  (cytosol)
   Evidence: PMID 500826, 8283379, 22133302, 8725270 Closed in the default model.

445. Formation of Ethylmalonic Acid (MAR11552)
   H2O + Ethylmalonyl Coenzyme A -> CoA + H+ + Ethylmalonic Acid  (cytosol)
   Evidence: PMID 500826, 8283379, 22133302, 8725270 Closed in the default model.

446. Formation of Methyl-Succinyl Coa (MAR11558), EC 1.1.1.27
   Ethylmalonyl Coenzyme A -> Methyl-Succinyl Coenzyme A  (cytosol)
   Evidence: PMID 8799296, 2094705 Closed in the default model.

447. Formation of Methyl-Succinate (MAR11559)
   H2O + Methyl-Succinyl Coenzyme A -> CoA + H+ + Methyl-Succinate  (cytosol)
   Evidence: PMID 8799296, 2094705 Closed in the default model.

448. Dehydrogenation of Heptadecanoyl Coa (MAR11744), EC 1.3.8.8
   FAD + heptadecanoyl-CoA -> FADH2 + Trans-Delta-2-Heptadecanoyl Coenzyme A  (mitochondria)
   Genes: ACADL Closed in the default model.

449. Hydrolysis of Heptadecenoyl Coa (MAR11745), EC 3.1.2.2
   H2O + Trans-Delta-2-Heptadecanoyl Coenzyme A -> CoA + H+ + Trans-Delta-2-Heptadecanoic Acid  (mitochondria)
   Genes: ACOT7 or ACOT8 or ACOT13 or ACOT2
   Evidence: PMID 11755680 Closed in the default model.

450. Hydrolysis of Trans, Cis, Cis-2, 11, 14-Eicosatrienoyl Coenzyme A to Trans, Cis, Cis-2, 11, 14-Eicosatrienoic Acid (MAR11749), EC 3.1.2.2
   H2O + trans,cis,cis-2,11,14-eicosatrienoyl-CoA -> CoA + H+ + Trans,Cis,Cis-2,11,14-Eicosatrienoic Acid  (cytosol)
   Genes: ACOT7 or ACOT13 or ACOT11 or ACOT1
   Evidence: PMID 11755680 Closed in the default model.

451. Electron Transfer Flavoprotein (MAR00562)
   FADH2 + Electron Transfer Flavoprotein Oxidized -> FAD + Electron Transfer Flavoprotein Reduced  (mitochondria)
   Genes: ETFB and ETFA
   Evidence: PMID 3170610, 7601336

452. Electron Transfer Flavoprotein-Ubiquinone Oxidoreductase (MAR00563), EC 1.5.5.1
   ubiquinone + Electron Transfer Flavoprotein Reduced -> ubiquinol + Electron Transfer Flavoprotein Oxidized  (mitochondria)
   Genes: ETFDH
   Evidence: PMID 10444348, 12049629

453. Peroxisomal Acyl Coenzyme A Thioesterase (MAR01675)
   H2O + phytanoyl-CoA -> CoA + H+ + Phytanate  (peroxisome)
   Genes: ACOT2
   Evidence: PMID 10944470

454. Fatty Acid Activation (C16Br), Peroxisomal (MAR05323)
   ATP + CoA + Phytanate -> AMP + phytanoyl-CoA + PPi  (peroxisome)
   Genes: SLC27A2
   Evidence: PMID 11591435

Boundary reactions, extracellular, both ways: Cis,Cis-11,14-Eicosadienoic Acid.